biotin biosynthesis I in Bacteroides salyersiae
Subsystem of 291644.0 (lanl/friendlyNets), a genome-scale metabolic model of Bacteroides salyersiae. It holds 7 reactions and 6 genes.
The model file names no subsystems; reactions are grouped by the subsystem or pathway that their identifiers have in BiGG, VMH, KEGG or MetaCyc, so a group may be only a fragment of its pathway.

- Malonyl-acp-methyl-ester + Malonyl-acyl-carrierprotein- <=> CO2 + ACP + 3-Ketoglutaryl-ACP-methyl-ester in the cytosol. 3-oxo-glutaryl-[acp] methyl ester synthase, encoded by fabF.
- 3-Ketoglutaryl-ACP-methyl-ester + NADPH + H+ <=> 3-Hydroxyglutaryl-ACP-methyl-ester + NADP in the cytosol. 3-oxo-glutaryl-[acp] methyl ester reductase (EC 1.1.1.100), encoded by fabG or RB604_RS10245.
- 3-Hydroxyglutaryl-ACP-methyl-ester => H2O + Enoylglutaryl-ACP-methyl-esters in the cytosol. RXN-11477 (EC 4.2.1.59), encoded by WP_221657034.1.
- Enoylglutaryl-ACP-methyl-esters + NADPH + H+ <=> Glutaryl-ACP-methyl-esters + NADP in the cytosol. RXN-11478 (EC 1.3.1.10), encoded by RB604_RS08760.
- 3-Ketopimeloyl-ACP-methyl-esters + NADPH + H+ <=> NADP + 3-hydroxypimeloyl-ACP-methyl-esters in the cytosol. 3-oxo-pimeloyl-[acp] methyl ester reductase (EC 1.1.1.100), encoded by WP_005931580.1 or fabG or RB604_RS10245.
- 3-hydroxypimeloyl-ACP-methyl-esters => H2O + Enoylpimeloyl-ACP-methyl-esters in the cytosol. RXN-11481 (EC 4.2.1.59), encoded by WP_221657034.1.
- Enoylpimeloyl-ACP-methyl-esters + NADPH + H+ <=> NADP + O-[S-(6-methoxycarbonylhexanoyl)pantetheine-4'-phosphoryl]-L-serine(1-) residue in the cytosol. RXN-11482 (EC 1.3.1.10), encoded by RB604_RS08760.

Genes: fabG, RB604_RS10245, RB604_RS08760, WP_221657034.1, fabF, WP_005931580.1